SRR22360839_bin.14 (ParkinsonLab/Chicken_microbiome): butanol and isobutanol biosynthesis (engineered)
Organism: an organism or community that the file does not name
17 reactions and 2 genes.

1. Ethanol:NAD+ oxidoreductase, EC 1.1.1.1
   NAD + Ethanol <-> H+ + NADH + Acetaldehyde  (cytosol)
   Genes: k141_13032_2514_1303

2. Glycerol:NAD+ oxidoreductase, EC 1.1.1.21, 1.1.1.139
   NAD + Glycerol <-> H+ + NADH + D-Glyceraldehyde  (cytosol)
   Genes: k141_12284_5467_4892 or k141_13032_2514_1303

3. Retinol:NAD+ oxidoreductase, EC 1.1.1.1
   NAD + Retinol <-> H+ + NADH + Retinal  (cytosol)
   Genes: k141_13032_2514_1303

4. Propane-1,3-diol:NAD+ 1-oxidoreductase, EC 1.1.1.1
   H+ + NADH + Propanal <-> NAD + Optal  (cytosol)
   Genes: k141_13032_2514_1303

5. Phenylethylalcohol:NAD+ oxidoreductase, EC 1.1.1.1
   NAD + 2-phenylethanol <-> H+ + NADH + alpha-Tolualdehyde  (cytosol)
   Genes: k141_13032_2514_1303

6. 4-Hydroxyphenylethanol:NAD+ oxidoreductase, EC 1.1.1.1
   NAD + Tyrosol <-> H+ + NADH + 4-Hydroxyphenylacetaldehyde  (cytosol)
   Genes: k141_13032_2514_1303

7. rxn03282, EC 1.1.1.1
   NAD + 5beta-Cholestane-3alpha,7alpha,26-triol <-> H+ + NADH + 3alpha,7alpha-Dihydroxy-5beta-cholestan-26-al  (cytosol)
   Genes: k141_13032_2514_1303

8. 3,4-Dihydroxyphenylethyleneglycol:NAD+ oxidoreductase, EC 1.1.1.1
   NAD + 3,4-Dihydroxyphenylethyleneglycol <-> H+ + NADH + 3,4-Dihydroxymandelaldehyde  (cytosol)
   Genes: k141_13032_2514_1303

9. 3-Methylbutanol:NAD(P) oxidoreductase, EC 1.1.1.1
   NAD + Isoamyl alcohol <-> H+ + NADH + 3-Methylbutanal  (cytosol)
   Genes: k141_13032_2514_1303

10. 1-hydroxymethylnaphthalene:NAD+ oxidoreductase, EC 1.1.1.1
   NAD + 1-Naphthalenemethanol <-> H+ + NADH + 1-Naphthaldehyde  (cytosol)
   Genes: k141_13032_2514_1303

11. (2-naphthyl)methanol:NAD+ oxidoreductase, EC 1.1.1.1
   NAD + (2-Naphthyl)methanol <-> H+ + NADH + 2-Naphthaldehyde  (cytosol)
   Genes: k141_13032_2514_1303

12. Trichloroethanol:NAD+ oxidoreductase, EC 1.1.1.1
   H+ + NADH + Chloral hydrate -> H2O + NAD + Trichloroethanol  (cytosol)
   Genes: k141_13032_2514_1303

13. alcophosphamide:NAD+ oxidoreductase, EC 1.1.1.1
   H+ + NADH + Aldophosphamide <-> NAD + Alcophosphamide  (cytosol)
   Genes: k141_13032_2514_1303

14. 2-phenyl-1,3-propanediol monocarbamate:NAD+ oxidoreductase, EC 1.1.1.1
   NAD + 2-Phenyl-1,3-propanediol monocarbamate <-> H+ + NADH + 3-Carbamoyl-2-phenylpropionaldehyde  (cytosol)
   Genes: k141_13032_2514_1303

15. 4-hydroxy-5-phenyltetrahydro-1,3-oxazin-2-one:NAD+ oxidoreductase, EC 1.1.1.1
   NAD + 4-Hydroxy-5-phenyltetrahydro-1,3-oxazin-2-one <-> H+ + NADH + 5-Phenyl-1,3-oxazinane-2,4-dione  (cytosol)
   Genes: k141_13032_2514_1303

16. trans-3-Chloro-2-propene-1-ol:NAD+ oxidoreductase, EC 1.1.1.1
   NAD + trans-3-Chloro-2-propene-1-ol <-> H+ + NADH + 3-Chloroallyl aldehyde  (cytosol)
   Genes: k141_13032_2514_1303

17. cis-3-Chloro-2-propene-1-ol:NAD+ oxidoreductase, EC 1.1.1.1
   NAD + cis-3-Chloro-2-propene-1-ol <-> H+ + NADH + cis-3-Chloroallyl aldehyde  (cytosol)
   Genes: k141_13032_2514_1303

Genes: k141_13032_2514_1303, k141_12284_5467_4892